A KEGG organism pathway
Organism: Pleuronectes platessa (European plaice) (Eukaryotes > Animals > Fishes > other Teleostei) (part 8 of 13)
Derived from the reference map by orthology, which does not show that the pathway is active here.

[Further reactions]
* Desmosterol <=> Cholesterol. Cholesterol + NADP+ <=> Desmosterol + H+ + NADPH (R01457, EC 1.3.1.72). Catalysed by Delta24-sterol reductase: dhcr24.
* 7-Dehydrodesmosterol <=> 7-Dehydrocholesterol. 7-Dehydrodesmosterol + NADPH + H+ <=> 7-Dehydrocholesterol + NADP+ (R07507, EC 1.3.1.72). Catalysed by Delta24-sterol reductase: dhcr24.
* Lathosterol <=> 5alpha-Cholesta-7,24-dien-3beta-ol. Lathosterol + NADP+ <=> 5alpha-Cholesta-7,24-dien-3beta-ol + NADPH + H+ (R05703, EC 1.3.1.72). Catalysed by Delta24-sterol reductase: dhcr24.
* 2-Methylpropanoyl-CoA <=> 2-Methylprop-2-enoyl-CoA. 2-Methylpropanoyl-CoA + Acceptor <=> 2-Methylprop-2-enoyl-CoA + Reduced acceptor (R02661, EC 1.3.8.1, 1.3.8.5, 1.3.8.7, 1.3.99.-). Catalysed by butyryl-CoA dehydrogenase: acads; acyl-CoA dehydrogenase: acadm; short-chain 2-methylacyl-CoA dehydrogenase: acadsb; isobutyryl-CoA dehydrogenase: acad8 (128440066).
* 2-Methylprop-2-enoyl-CoA <=> (S)-3-Hydroxyisobutyryl-CoA. 2-Methylprop-2-enoyl-CoA + H2O <=> (S)-3-Hydroxyisobutyryl-CoA (R04224, EC 4.2.1.17). Catalysed by enoyl-CoA hydratase: echs1; enoyl-CoA hydratase / 3-hydroxyacyl-CoA dehydrogenase / 3,2-trans-enoyl-CoA isomerase: ehhadh; enoyl-CoA hydratase / long-chain 3-hydroxyacyl-CoA dehydrogenase: hadhab.
* (S)-3-Hydroxyisobutyryl-CoA <=> (S)-3-Hydroxyisobutyrate. (S)-3-Hydroxyisobutyryl-CoA + H2O <=> CoA + (S)-3-Hydroxyisobutyrate (R05064, EC 3.1.2.4). Catalysed by 3-hydroxyisobutyryl-CoA hydrolase: hibch.
* (S)-3-Hydroxyisobutyrate <=> (S)-Methylmalonate semialdehyde. (S)-3-Hydroxyisobutyrate + NAD+ <=> (S)-Methylmalonate semialdehyde + NADH + H+ (R05066, EC 1.1.1.31). Catalysed by 3-hydroxyisobutyrate dehydrogenase: hibadhb (128450003), hibadha (128461714).
* (S)-Methylmalonate semialdehyde <=> Propanoyl-CoA. (S)-Methylmalonate semialdehyde + CoA + NAD+ <=> Propanoyl-CoA + CO2 + NADH + H+ (R00935, EC 1.2.1.27). Catalysed by malonate-semialdehyde dehydrogenase (acetylating) / methylmalonate-semialdehyde dehydrogenase: aldh6a1, 128460385.
* (S)-Methylmalonate semialdehyde <=> Methylmalonate. (S)-Methylmalonate semialdehyde + NAD+ + H2O <=> Methylmalonate + NADH + H+ (R03869, EC 1.2.1.3). Catalysed by aldehyde dehydrogenase (NAD+): 128440394, 128440395, 128448987, aldh3a2b, aldh16a1; aldehyde dehydrogenase family 9 member A1: aldh9a1a.1, aldh9a1b; aldehyde dehydrogenase family 7 member A1: aldh7a1.
* (S)-Methylmalonate semialdehyde <=> Methylmalonate. Methylmalonate + Hydrogen peroxide <=> (S)-Methylmalonate semialdehyde + Oxygen + H2O (R03871, EC 1.2.3.1). Catalysed by aldehyde oxidase: aox5, aox6.
* (S)-Methylmalonate semialdehyde <=> L-3-Aminoisobutanoate. L-3-Aminoisobutanoate + 2-Oxoglutarate <=> (S)-Methylmalonate semialdehyde + L-Glutamate (R04188, EC 2.6.1.22). Catalysed by 4-aminobutyrate aminotransferase / (S)-3-amino-2-methylpropionate transaminase: abat.
* 2-Methylpropanoyl-CoA <=> [Dihydrolipoyllysine-residue (2-methylpropanoyl)transferase] S-(2-methylpropanoyl)dihydrolipoyllysine. 2-Methylpropanoyl-CoA + Enzyme N6-(dihydrolipoyl)lysine <=> CoA + [Dihydrolipoyllysine-residue (2-methylpropanoyl)transferase] S-(2-methylpropanoyl)dihydrolipoyllysine (R02662, EC 2.3.1.168). Catalysed by 2-oxoisovalerate dehydrogenase E2 component (dihydrolipoyl transacylase): dbt.
* (9Z,12Z,15Z)-Octadecatrienoic acid <=> Phosphatidylcholine. Phosphatidylcholine + H2O <=> 1-Acyl-sn-glycero-3-phosphocholine + (9Z,12Z,15Z)-Octadecatrienoic acid (R07859, EC 3.1.1.4). Catalysed by secretory phospholipase A2: pla2g3 (128425061), 128425362, 128425363, 128425364, 128425365, 128425366, 128425367, 128425368, 128425369, 128425370, 128425371, 128425374, 128425375, 128437254, pla2g12a (128437294), 128437979, 128438355, 128438356, proca1 (128440547), pla2g10 (128458807); phospholipase B1, membrane-associated: 128450524, plb1 (128451569), 128460373, si:dkey-177p2.18 (128460632); cytosolic phospholipase A2: pla2g4ab (128447994), 128459019; calcium-independent phospholipase A2: pla2g6 (128437201); HRAS-like suppressor 3: 128425168, plaat1l (128430955), 128446460, 128450336, 128450339, 128450340, 128450995, 128451000, 128451001.
* Phosphatidylcholine <=> Phosphatidate. Phosphatidylcholine + H2O <=> Phosphatidate + Choline (R01310, EC 3.1.4.4). Catalysed by phospholipase D1/2: pld1b (128425946), pld1a (128451576), pld2 (128456852); phospholipase D3/4: pld3 (128439611), pld7 (128445553), 128451473.
* Phosphatidylcholine <=> Phosphatidylserine. Phosphatidylcholine + L-Serine <=> Phosphatidylserine + Choline (R07377). Catalysed by phosphatidylserine synthase 1: ptdss1a (128448840), ptdss1b (128461489).
* (9Z,12Z,15Z)-Octadecatrienoic acid <=> Phosphatidylcholine. Phosphatidylcholine + H2O <=> 2-Acyl-sn-glycero-3-phosphocholine + (9Z,12Z,15Z)-Octadecatrienoic acid (R07860, EC 3.1.1.32). Catalysed by HRAS-like suppressor 3: 128425168, plaat1l, 128446460, 128450336, 128450339, 128450340, 128450995, 128451000, 128451001.
* Phenylpyruvate <=> 2-Hydroxyphenylacetate. Phenylpyruvate + Oxygen <=> 2-Hydroxyphenylacetate + CO2 (R01372, EC 1.13.11.27). Catalysed by 4-hydroxyphenylpyruvate dioxygenase: hpdb, hpda.
* Phenylpyruvate <=> 2-Hydroxy-3-phenylpropenoate (R01378, EC 5.3.2.1). Catalysed by phenylpyruvate tautomerase: mif (128445999).
* L-Phenylalanine <=> Phenylpyruvate. L-Phenylalanine + H2O + Oxygen <=> Phenylpyruvate + Ammonia + Hydrogen peroxide (R00689, EC 1.4.3.2). Catalysed by L-amino-acid oxidase: 128430057, 128430058, 128430059, 128430061, 128430522, il4i1.
* Phenylacetic acid <=> Phenylacetaldehyde. Phenylacetaldehyde + NAD+ + H2O <=> Phenylacetic acid + NADH + H+ (R02536, EC 1.2.1.5). Catalysed by aldehyde dehydrogenase (NAD(P)+): aldh3b4, aldh3b1.
* Phenylacetic acid <=> Phenylacetaldehyde. Phenylacetaldehyde + NADP+ + H2O <=> Phenylacetic acid + NADPH + H+ (R02537, EC 1.2.1.5). Catalysed by aldehyde dehydrogenase (NAD(P)+): aldh3b4, aldh3b1.
* 3-Fumarylpyruvate <=> Fumarate + Pyruvate. 3-Fumarylpyruvate + H2O <=> Fumarate + Pyruvate (R01085, EC 3.7.1.5). Catalysed by acylpyruvate hydrolase: fahd1 (128458694).
* Gentisate aldehyde <=> 2,5-Dihydroxybenzoate. 2,5-Dihydroxybenzoate + Hydrogen peroxide <=> Gentisate aldehyde + Oxygen + H2O (R02657, EC 1.2.3.1). Catalysed by aldehyde oxidase: aox5, aox6.
* L-Phenylalanine <=> Phenethylamine. L-Phenylalanine <=> Phenethylamine + CO2 (R00699, EC 4.1.1.28). Catalysed by aromatic-L-amino-acid/L-tryptophan decarboxylase: ddc.
* L-Phenylalanine <=> L-Tyrosine. Tetrahydrobiopterin + L-Phenylalanine + Oxygen <=> Dihydrobiopterin + L-Tyrosine + H2O (R01795, EC 1.14.16.1). Catalysed by phenylalanine-4-hydroxylase: pah (128429207).
* L-Tyrosine + 3,4-Dihydroxy-L-phenylalanine <=> Dopaquinone. 3,4-Dihydroxy-L-phenylalanine + L-Tyrosine + Oxygen <=> Dopaquinone + 3,4-Dihydroxy-L-phenylalanine + H2O (R02078, EC 1.14.18.1). Catalysed by tyrosinase: tyr.
* 3-(4-Hydroxyphenyl)pyruvate <=> 2-Hydroxy-3-(4-hydroxyphenyl)propenoate (R03342, EC 5.3.2.1). Catalysed by phenylpyruvate tautomerase: mif.
* 4-Hydroxyphenylacetaldehyde <=> 4-Hydroxyphenylacetate. 4-Hydroxyphenylacetaldehyde + NAD+ + H2O <=> 4-Hydroxyphenylacetate + NADH + H+ (R02695, EC 1.2.1.5). Catalysed by aldehyde dehydrogenase (NAD(P)+): aldh3b4, aldh3b1.
* 4-Hydroxyphenylacetaldehyde <=> 4-Hydroxyphenylacetate. 4-Hydroxyphenylacetaldehyde + NADP+ + H2O <=> 4-Hydroxyphenylacetate + NADPH + H+ (R02697, EC 1.2.1.5). Catalysed by aldehyde dehydrogenase (NAD(P)+): aldh3b4, aldh3b1.
* Mandelonitrile <=> Prunasin. Prunasin + H2O <=> Mandelonitrile + D-Glucose (R02558, EC 3.2.1.21). Catalysed by beta-glucosidase: gba3 (128430270).
* Prunasin <=> Amygdalin. Prunasin + D-Glucose <=> Amygdalin + H2O (R02985, EC 3.2.1.21). Catalysed by beta-glucosidase: gba3.
* Quercetin <=> Isoquercitrin. Isoquercitrin + H2O <=> Quercetin + beta-D-Glucose (R13065, EC 3.2.1.21). Catalysed by beta-glucosidase: gba3.
* 4-Coumaryl alcohol <=> p-Hydroxyphenyl lignin (R04007, EC 1.11.1.7). Catalysed by peroxiredoxin 6: prdx6 (128448004), 128454071.
* Coniferyl alcohol <=> Guaiacyl lignin (R02596, EC 1.11.1.7). Catalysed by peroxiredoxin 6: prdx6, 128454071.
* Sinapyl alcohol <=> Syringyl lignin (R03919, EC 1.11.1.7). Catalysed by peroxiredoxin 6: prdx6, 128454071.
* cis-Aconitate <=> Itaconate. cis-Aconitate <=> Itaconate + CO2 (R02243, EC 4.1.1.6). Catalysed by aconitate decarboxylase: irg1l (128446218), acod1 (128455611).
* Citrate <=> beta-Citryl-L-glutamate. ATP + Citrate + L-Glutamate <=> ADP + Orthophosphate + beta-Citryl-L-glutamate (R10677, EC 6.3.1.17). Catalysed by beta-citrylglutamate/N-acetylaspartylglutamate synthase: rimkla (128442387).
* 3-Phospho-D-glyceroyl phosphate <=> 2,3-Bisphospho-D-glycerate (R01662, EC 5.4.2.4). Catalysed by bisphosphoglycerate/phosphoglycerate mutase: bpgm.
* 2,3-Bisphospho-D-glycerate <=> 3-Phospho-D-glycerate. 2,3-Bisphospho-D-glycerate + Protein histidine <=> 3-Phospho-D-glycerate + Protein N(tau)-phospho-L-histidine (R01516, EC 5.4.2.11). Catalysed by bisphosphoglycerate/phosphoglycerate mutase: bpgm.
* 2,3-Bisphospho-D-glycerate <=> 2-Phospho-D-glycerate. 2,3-Bisphospho-D-glycerate + H2O <=> 2-Phospho-D-glycerate + Orthophosphate (R09532, EC 3.1.3.80). Catalysed by multiple inositol-polyphosphate phosphatase / 2,3-bisphosphoglycerate 3-phosphatase: minpp1b (128427054), 128453619, 128453620.
* D-Ribulose 5-phosphate <=> D-Ribulose. ATP + D-Ribulose <=> ADP + D-Ribulose 5-phosphate (R01526, EC 2.7.1.47). Catalysed by D-ribulokinase: fggy (128454068).
* GTP <=> GMP. GTP + H2O <=> GMP + Diphosphate (R00426, EC 3.6.1.9). Catalysed by ectonucleotide pyrophosphatase/phosphodiesterase family member 1/3: enpp1, 128461494.
* GMP <=> GDP. GDP + H2O <=> GMP + Orthophosphate (R00328, EC 3.6.1.5, 3.6.1.6). Catalysed by apyrase: entpd1, entpd3; ectonucleoside triphosphate diphosphohydrolase 5/6: entpd5a (128451377), entpd6 (128453665), 128460048; soluble calcium-activated nucleotidase 1: cant1b (128437058), cant1a (128458025); ectonucleoside triphosphate diphosphohydrolase 4: entpd4 (128438040).
* GDP <=> GTP. GTP + H2O <=> GDP + Orthophosphate (R00335, EC 3.6.1.5). Catalysed by apyrase: entpd1, entpd3.
* Guanosine 3'-diphosphate 5'-triphosphate <=> Guanosine 3',5'-bis(diphosphate). Guanosine 3'-diphosphate 5'-triphosphate + H2O <=> Guanosine 3',5'-bis(diphosphate) + Orthophosphate (R03409, EC 3.6.1.11). Catalysed by exopolyphosphatase: prune1 (128449583).
* Guanosine 3',5'-bis(diphosphate) <=> GDP. Guanosine 3',5'-bis(diphosphate) + H2O <=> GDP + Diphosphate (R00336, EC 3.1.7.2). Catalysed by guanosine-3',5'-bis(diphosphate) 3'-pyrophosphohydrolase: hddc3 (128436714).
* GDP <=> GTP. GTP + Pyruvate <=> GDP + Phosphoenolpyruvate (R00430, EC 2.7.1.40). Catalysed by pyruvate kinase: pkmb, pklr, pkma.
* GTP <=> 3',5'-Cyclic GMP. GTP <=> 3',5'-Cyclic GMP + Diphosphate (R00434, EC 4.6.1.1, 4.6.1.2). Catalysed by guanylate cyclase, other: 128445613, 128449157; adenylate cyclase 1: 128448351, adcy1a (128455053); adenylate cyclase 2: adcy2a (128449595), adcy2b (128462106); adenylate cyclase 3: adcy3a (128449895), 128460180; adenylate cyclase 5: adcy5 (128455938); adenylate cyclase 6: 128442375, 128442933; adenylate cyclase 7: adcy7 (128441980); adenylate cyclase 8: adcy8 (128454464), si:dkey-206f10.1 (128459715); adenylate cyclase 9: adcy9a (128436831), 128458945; guanylate cyclase soluble subunit alpha: gucy1a1 (128437158), gucy1a2 (128440768); guanylate cyclase soluble subunit beta: gucy1b2 (128431212), gucy1b1 (128437159); heat-stable enterotoxin receptor: gucy2cb (128426841), gucy2ca (128458710); guanylate cyclase 2D/E: 128430271; guanylate cyclase 2F: gc2 (128430136), gucy2f (128440432); atrial natriuretic peptide receptor 1: 128449985, npr1a (128462015); atrial natriuretic peptide receptor 2: 128424889, 128430574, 128448010; guanylate cyclase 2G: gucy2g (128427233).
* 3',5'-Cyclic GMP <=> GMP. 3',5'-Cyclic GMP + H2O <=> GMP (R01234, EC 3.1.4.17, 3.1.4.35). Catalysed by rod cGMP-specific 3',5'-cyclic phosphodiesterase subunit alpha: pde6a (128446215); cGMP-inhibited 3',5'-cyclic phosphodiesterase B: pde3b (128449024); dual 3',5'-cyclic-AMP and -GMP phosphodiesterase 11: pde11al (128449269), pde11a (128456540); calcium/calmodulin-dependent 3',5'-cyclic nucleotide phosphodiesterase: pde1ca (128426003), 128447780, pde1cb (128455270), pde1a (128455560); rod cGMP-specific 3',5'-cyclic phosphodiesterase subunit beta: pde6b (128424747); cone cGMP-specific 3',5'-cyclic phosphodiesterase subunit alpha': pde6c (128427425), 128453676; retinal rod rhodopsin-sensitive cGMP 3',5'-cyclic phosphodiesterase subunit delta: pde6d (128447667); retinal rod rhodopsin-sensitive cGMP 3',5'-cyclic phosphodiesterase subunit gamma: pde6gb (128426945); retinal cone rhodopsin-sensitive cGMP 3',5'-cyclic phosphodiesterase subunit gamma: 128437104; high affinity cGMP-specific 3',5'-cyclic phosphodiesterase 9: pde9ac (128440186), si:dkey-219c10.4 (128455899), pde9aa (128456107); cGMP-specific 3',5'-cyclic phosphodiesterase: pde5ab (128430667), 128430866; cGMP-dependent 3',5'-cyclic phosphodiesterase: pde2a (128439629); cAMP and cAMP-inhibited cGMP 3',5'-cyclic phosphodiesterase 10: pde10a (128453597); cGMP-inhibited 3',5'-cyclic phosphodiesterase A: 128439730, 128444267.
* Guanine <=> GMP. GMP + Diphosphate <=> Guanine + 5-Phospho-alpha-D-ribose 1-diphosphate (R01229, EC 2.4.2.8). Catalysed by hypoxanthine phosphoribosyltransferase: hprt1l (128445146), hprt1 (128445416).
* Xanthine <=> Xanthosine 5'-phosphate. Xanthosine 5'-phosphate + Diphosphate <=> Xanthine + 5-Phospho-alpha-D-ribose 1-diphosphate (R02142, EC 2.4.2.8). Catalysed by hypoxanthine phosphoribosyltransferase: hprt1l, hprt1.
* Xanthosine 5'-phosphate <=> Xanthosine. Xanthosine 5'-phosphate + H2O <=> Xanthosine + Orthophosphate (R02719, EC 3.1.3.5). Catalysed by 5'-nucleotidase: nt5c2l1, 128426317, nt5c2b, 128443849, 128451447, nt5c2a, 128460513, nt5c1aa; 5'-nucleotidase: nt5e.
* Xanthosine <=> Xanthine. Xanthosine + Orthophosphate <=> Xanthine + alpha-D-Ribose 1-phosphate (R02297, EC 2.4.2.1). Catalysed by purine-nucleoside phosphorylase: pnp5a, pnp4b, pnp6, 128455080, pnp4a.
* 1,7-Dimethylxanthine <=> 1,7-Dimethyluric acid. 1,7-Dimethylxanthine + Oxygen + H2O <=> 1,7-Dimethyluric acid + Hydrogen peroxide (R07977, EC 1.17.3.2). Catalysed by xanthine dehydrogenase/oxidase: xdh.
* dGTP <=> dGMP. dGTP + H2O <=> dGMP + Diphosphate (R01855, EC 3.6.1.-). Catalysed by XTP/dITP diphosphohydrolase: itpa (128447719).
* Deoxyguanosine <=> dGMP. ATP + Deoxyguanosine <=> ADP + dGMP (R01967, EC 2.7.1.113). Catalysed by deoxycitidine/deoxyadenosine/deoxyguanosine kinase: 128456586, dck (128462339); deoxyguanosine kinase: dguok (128438095).
* Deoxyguanosine <=> dGMP. dGMP + H2O <=> Deoxyguanosine + Orthophosphate (R01968, EC 3.1.3.5, 3.1.3.89). Catalysed by 5'-nucleotidase: nt5c2l1, 128426317, nt5c2b, 128443849, 128451447, nt5c2a, 128460513, nt5c1aa; 5'-deoxynucleotidase: hddc2 (128459887); 5'-nucleotidase: nt5e.
* Deoxyguanosine <=> Guanine. Deoxyguanosine + Orthophosphate <=> Guanine + 2-Deoxy-D-ribose 1-phosphate (R01969, EC 2.4.2.1). Catalysed by purine-nucleoside phosphorylase: pnp5a, pnp4b, pnp6, 128455080, pnp4a.
* Dihydrofolate <=> Folate. Dihydrofolate + NAD+ <=> Folate + NADH + H+ (R02235, EC 1.5.1.3). Catalysed by dihydrofolate reductase: dhfr, 128444998, 128444999.
* Folate <=> Tetrahydrofolate. Tetrahydrofolate + 2 NAD+ <=> Folate + 2 NADH + 2 H+ (R00937, EC 1.5.1.3). Catalysed by dihydrofolate reductase: dhfr, 128444998, 128444999.
* Tetrahydrofolate <=> 10-Formyltetrahydrofolate. 10-Formyltetrahydrofolate + NADP+ + H2O <=> Tetrahydrofolate + CO2 + NADPH + H+ (R00941, EC 1.5.1.6). Catalysed by formyltetrahydrofolate dehydrogenase: aldh1l2 (128428678), aldh1l1 (128447127).
* 5,10-Methylenetetrahydrofolate <=> 5-Methyltetrahydrofolate. 5-Methyltetrahydrofolate + NADP+ <=> 5,10-Methylenetetrahydrofolate + NADPH + H+ (R01224, EC 1.5.1.53). Catalysed by methylenetetrahydrofolate reductase (NADPH): mthfr (128443060).
* Tetrahydrofolate <=> Folinic acid. Folinic acid + L-Glutamate <=> Tetrahydrofolate + N-Formyl-L-glutamate (R03189, EC 2.1.2.5). Catalysed by glutamate formiminotransferase / formiminotetrahydrofolate cyclodeaminase: ftcd.
* Folinic acid <=> 5,10-Methenyltetrahydrofolate. ATP + Folinic acid + H+ <=> ADP + Orthophosphate + 5,10-Methenyltetrahydrofolate (R02301, EC 6.3.3.2). Catalysed by 5-formyltetrahydrofolate cyclo-ligase: mthfs (128439758).
* 5,10-Methenyltetrahydrofolate <=> 5-Formiminotetrahydrofolate. 5-Formiminotetrahydrofolate + H+ <=> 5,10-Methenyltetrahydrofolate + Ammonia (R02302, EC 4.3.1.4). Catalysed by glutamate formiminotransferase / formiminotetrahydrofolate cyclodeaminase: ftcd.
* Tetrahydrofolate <=> 10-Formyltetrahydrofolate. L-Methionyl-tRNA + 10-Formyltetrahydrofolate <=> Tetrahydrofolate + N-Formylmethionyl-tRNA (R03940, EC 2.1.2.9). Catalysed by methionyl-tRNA formyltransferase: mtfmt (128445980).
* Tetrahydrofolate <=> 5,10-Methenyltetrahydrofolate. 5'-Phosphoribosylglycinamide + 5,10-Methenyltetrahydrofolate + H2O <=> 5'-Phosphoribosyl-N-formylglycinamide + Tetrahydrofolate (R04326, EC 2.1.2.2). Catalysed by phosphoribosylamine--glycine ligase / phosphoribosylglycinamide formyltransferase / phosphoribosylformylglycinamidine cyclo-ligase: gart.
* Folate <=> Tetrahydrofolate. Tetrahydrofolate + 2 NADP+ <=> Folate + 2 NADPH + 2 H+ (R00940, EC 1.5.1.3). Catalysed by dihydrofolate reductase: dhfr, 128444998, 128444999.
* Dihydrofolate <=> Folate. Dihydrofolate + NADP+ <=> Folate + NADPH + H+ (R02236, EC 1.5.1.3). Catalysed by dihydrofolate reductase: dhfr, 128444998, 128444999.
* L-Methionine <=> 4-Methylthio-2-oxobutanoic acid. L-Methionine + H2O + Oxygen <=> 4-Methylthio-2-oxobutanoic acid + Ammonia + Hydrogen peroxide (R00648, EC 1.4.3.2). Catalysed by L-amino-acid oxidase: 128430057, 128430058, 128430059, 128430061, 128430522, il4i1.
* Methanethiol <=> Hydrogen sulfide. Methanethiol + Oxygen + H2O <=> Hydrogen sulfide + Formaldehyde + Hydrogen peroxide (R01851, EC 1.8.3.4). Catalysed by methanethiol oxidase: selenbp1 (128448998).
* Thiosulfate <=> Sulfite. Thiosulfate + Cyanide ion <=> Sulfite + Thiocyanate (R01931, EC 2.8.1.1). Catalysed by thiosulfate/3-mercaptopyruvate sulfurtransferase: 128431667, 128436871, 128458931, 128458933, 128458934.
* ADP <=> AMP. ADP + H2O <=> AMP + Orthophosphate (R00122, EC 3.6.1.5). Catalysed by apyrase: entpd1, entpd3.
* AMP <=> Adenosine. ATP + Adenosine <=> ADP + AMP (R00185, EC 2.7.1.20). Catalysed by adenosine kinase: adkb (128427031), adka (128453201).
* Adenosine <=> Adenine. Adenosine + Orthophosphate <=> Adenine + alpha-D-Ribose 1-phosphate (R01561, EC 2.4.2.1). Catalysed by purine-nucleoside phosphorylase: pnp5a, pnp4b, pnp6, 128455080, pnp4a; purine-nucleoside/S-methyl-5'-thioadenosine phosphorylase / adenosine deaminase: lacc1.
* AMP <=> Adenine. AMP + Diphosphate <=> Adenine + 5-Phospho-alpha-D-ribose 1-diphosphate (R00190, EC 2.4.2.7). Catalysed by adenine phosphoribosyltransferase: aprt (128453051).
* P1,P4-Bis(5'-adenosyl)tetraphosphate <=> ATP. P1,P4-Bis(5'-adenosyl)tetraphosphate + H2O <=> ATP + AMP (R00184, EC 3.6.1.17). Catalysed by bis(5'-nucleosidyl)-tetraphosphatase: nudt2 (128449237).
* ATP <=> AMP. ATP + H2O <=> AMP + Diphosphate (R00087, EC 3.6.1.9). Catalysed by ectonucleotide pyrophosphatase/phosphodiesterase family member 1/3: enpp1, 128461494.
* ATP <=> 3',5'-Cyclic AMP. ATP <=> 3',5'-Cyclic AMP + Diphosphate (R00089, EC 4.6.1.1). Catalysed by adenylate cyclase 1: 128448351, adcy1a; adenylate cyclase 2: adcy2a, adcy2b; adenylate cyclase 3: adcy3a, 128460180; adenylate cyclase 5: adcy5; adenylate cyclase 6: 128442375, 128442933; adenylate cyclase 7: adcy7; adenylate cyclase 8: adcy8, si:dkey-206f10.1; adenylate cyclase 9: adcy9a, 128458945.
* 3',5'-Cyclic AMP <=> AMP. 3',5'-Cyclic AMP + H2O <=> AMP (R00191, EC 3.1.4.17, 3.1.4.53). Catalysed by cAMP-specific phosphodiesterase 4: 128437065, pde4d (128437947), 128447695, pde4ba (128448569), 128455108, pde4ca (128455308), pde4a (128458143); cGMP-inhibited 3',5'-cyclic phosphodiesterase B: pde3b; dual 3',5'-cyclic-AMP and -GMP phosphodiesterase 11: pde11al, pde11a; calcium/calmodulin-dependent 3',5'-cyclic nucleotide phosphodiesterase: pde1ca, 128447780, pde1cb, pde1a; cGMP-dependent 3',5'-cyclic phosphodiesterase: pde2a; high affinity cAMP-specific 3',5'-cyclic phosphodiesterase 7: pde7a (128425566), 128460170; high affinity cAMP-specific and IBMX-insensitive 3',5'-cyclic phosphodiesterase 8: pde8b (128425334), pde8a (128455857); cAMP and cAMP-inhibited cGMP 3',5'-cyclic phosphodiesterase 10: pde10a; cGMP-inhibited 3',5'-cyclic phosphodiesterase A: 128439730, 128444267.
* dATP <=> dADP. dATP + Pyruvate <=> dADP + Phosphoenolpyruvate (R01138, EC 2.7.1.40). Catalysed by pyruvate kinase: pkmb, pklr, pkma.
* dADP <=> dAMP. ATP + dAMP <=> ADP + dADP (R01547, EC 2.7.4.3). Catalysed by adenylate kinase: ak1, ak8, ak4, ak5, ak7a, ak2; adenylate kinase: ak6; adenylate/nucleoside-diphosphate kinase: 128460645, ak9.
* dAMP <=> Deoxyadenosine. dAMP + H2O <=> Deoxyadenosine + Orthophosphate (R02088, EC 3.1.3.5, 3.1.3.89). Catalysed by 5'-nucleotidase: nt5c2l1, 128426317, nt5c2b, 128443849, 128451447, nt5c2a, 128460513, nt5c1aa; 5'-deoxynucleotidase: hddc2; 5'-nucleotidase: nt5e.
* Deoxyadenosine <=> Deoxyinosine. Deoxyadenosine + H2O <=> Deoxyinosine + Ammonia (R02556, EC 3.5.4.4). Catalysed by adenosine deaminase: ada; adenosine deaminase CECR1: ada2b, ada2a.
* Deoxyadenosine <=> Adenine. Deoxyadenosine + Orthophosphate <=> Adenine + 2-Deoxy-D-ribose 1-phosphate (R02557, EC 2.4.2.1). Catalysed by purine-nucleoside phosphorylase: pnp5a, pnp4b, pnp6, 128455080, pnp4a.
* dAMP <=> Deoxyadenosine. ATP + Deoxyadenosine <=> ADP + dAMP (R02089, EC 2.7.1.76). Catalysed by deoxycitidine/deoxyadenosine/deoxyguanosine kinase: 128456586, dck.
* Sulfite <=> Sulfate. Sulfite + Oxygen + H2O <=> Sulfate + Hydrogen peroxide (R00533, EC 1.8.3.1). Catalysed by sulfite oxidase: suox (128449154).
* Hydrogen sulfide <=> S-Sulfanylglutathione. Hydrogen sulfide + Glutathione + Quinone <=> S-Sulfanylglutathione + Hydroquinone (R11929, EC 1.8.5.8). Catalysed by eukaryotic sulfide quinone oxidoreductase: sqor (128443917).
* S-Sulfanylglutathione <=> Sulfite. S-Sulfanylglutathione + Oxygen + H2O <=> Glutathione + Sulfite (R08678, EC 1.13.11.18). Catalysed by sulfur dioxygenase: ethe1 (128450175).
* Cob(I)yrinate a,c diamide <=> Adenosyl cobyrinate a,c diamide. Cob(I)yrinate a,c diamide + ATP <=> Adenosyl cobyrinate a,c diamide + Triphosphate (R05220, EC 2.5.1.17). Catalysed by cob(I)alamin adenosyltransferase: mmab.
* 1-(5'-Phosphoribosyl)-5-amino-4-imidazolecarboxamide <=> 5-Amino-4-imidazolecarboxyamide. 1-(5'-Phosphoribosyl)-5-amino-4-imidazolecarboxamide + Diphosphate <=> 5-Amino-4-imidazolecarboxyamide + 5-Phospho-alpha-D-ribose 1-diphosphate (R04378, EC 2.4.2.7). Catalysed by adenine phosphoribosyltransferase: aprt.
* Hypoxanthine <=> Deoxyinosine. Deoxyinosine + Orthophosphate <=> Hypoxanthine + 2-Deoxy-D-ribose 1-phosphate (R02748, EC 2.4.2.1). Catalysed by purine-nucleoside phosphorylase: pnp5a, pnp4b, pnp6, 128455080, pnp4a.
* IMP <=> Hypoxanthine. IMP + Diphosphate <=> Hypoxanthine + 5-Phospho-alpha-D-ribose 1-diphosphate (R01132, EC 2.4.2.8). Catalysed by hypoxanthine phosphoribosyltransferase: hprt1l, hprt1.
* IMP <=> GMP. IMP + Ammonia + NADP+ <=> GMP + NADPH + H+ (R01134, EC 1.7.1.7). Catalysed by GMP reductase: gmpr2 (128429925), 128461813, 128462172, 128462173, 128462174, 128462176.
* Dimethylallyl diphosphate <=> tRNA containing 6-isopentenyladenosine. Dimethylallyl diphosphate + tRNA adenine <=> Diphosphate + tRNA containing 6-isopentenyladenosine (R01122, EC 2.5.1.75). Catalysed by tRNA dimethylallyltransferase: trit1 (128461321).
* 3-Methyl-2-oxobutanoic acid <=> [Dihydrolipoyllysine-residue (2-methylpropanoyl)transferase] S-(2-methylpropanoyl)dihydrolipoyllysine. 3-Methyl-2-oxobutanoic acid + Enzyme N6-(lipoyl)lysine <=> [Dihydrolipoyllysine-residue (2-methylpropanoyl)transferase] S-(2-methylpropanoyl)dihydrolipoyllysine + CO2 (R01701, EC 1.2.4.4). Catalysed by 2-oxoisovalerate dehydrogenase E1 component subunit alpha: bckdha; 2-oxoisovalerate dehydrogenase E1 component subunit beta: bckdhb.
* 2-Oxobutanoate <=> 2-(alpha-Hydroxypropyl)thiamine diphosphate. 2-Oxobutanoate + Thiamin diphosphate <=> 2-(alpha-Hydroxypropyl)thiamine diphosphate + CO2 (R10996, EC 1.2.4.4). Catalysed by 2-oxoisovalerate dehydrogenase E1 component subunit alpha: bckdha; 2-oxoisovalerate dehydrogenase E1 component subunit beta: bckdhb.
* 2-(alpha-Hydroxypropyl)thiamine diphosphate <=> Enzyme N6-(S-propyldihydrolipoyl)lysine. 2-(alpha-Hydroxypropyl)thiamine diphosphate + Enzyme N6-(lipoyl)lysine <=> Enzyme N6-(S-propyldihydrolipoyl)lysine + Thiamin diphosphate (R10997, EC 1.2.4.4). Catalysed by 2-oxoisovalerate dehydrogenase E1 component subunit alpha: bckdha; 2-oxoisovalerate dehydrogenase E1 component subunit beta: bckdhb.
* (S)-3-Methyl-2-oxopentanoic acid <=> [Dihydrolipoyllysine-residue (2-methylpropanoyl)transferase] S-(2-methylbutanoyl)dihydrolipoyllysine. (S)-3-Methyl-2-oxopentanoic acid + Enzyme N6-(lipoyl)lysine <=> [Dihydrolipoyllysine-residue (2-methylpropanoyl)transferase] S-(2-methylbutanoyl)dihydrolipoyllysine + CO2 (R04225, EC 1.2.4.4). Catalysed by 2-oxoisovalerate dehydrogenase E1 component subunit alpha: bckdha; 2-oxoisovalerate dehydrogenase E1 component subunit beta: bckdhb.
* (S)-2-Methylbutanoyl-CoA <=> [Dihydrolipoyllysine-residue (2-methylpropanoyl)transferase] S-(2-methylbutanoyl)dihydrolipoyllysine. (S)-2-Methylbutanoyl-CoA + Enzyme N6-(dihydrolipoyl)lysine <=> CoA + [Dihydrolipoyllysine-residue (2-methylpropanoyl)transferase] S-(2-methylbutanoyl)dihydrolipoyllysine (R03174, EC 2.3.1.168). Catalysed by 2-oxoisovalerate dehydrogenase E2 component (dihydrolipoyl transacylase): dbt.
* alpha-D-Glucose <=> D-Fructose (R00878, EC 5.3.1.5). Catalysed by xylose isomerase: 128449851.
* D-Fructose <=> D-Fructose 6-phosphate. ATP + D-Fructose <=> ADP + D-Fructose 6-phosphate (R00760, EC 2.7.1.1). Catalysed by hexokinase: 128436926, hk2, 128442060, hk1, 128456808.
* D-Fructose <=> D-Fructose 1-phosphate. ATP + D-Fructose <=> ADP + D-Fructose 1-phosphate (R00866, EC 2.7.1.3). Catalysed by ketohexokinase: khk (128450705).
* D-Fructose 1-phosphate <=> Glycerone phosphate. D-Fructose 1-phosphate <=> Glycerone phosphate + D-Glyceraldehyde (R02568, EC 4.1.2.13). Catalysed by fructose-bisphosphate aldolase, class I: 128426781, aldoca, aldob, aldocb.
* alpha-D-Glucose <=> beta-D-Glucose (R01602, EC 5.1.3.3). Catalysed by aldose 1-epimerase: galm.
* beta-D-Glucose <=> beta-D-Glucose 6-phosphate. ATP + beta-D-Glucose <=> ADP + beta-D-Glucose 6-phosphate (R01600, EC 2.7.1.1, 2.7.1.2). Catalysed by hexokinase: 128436926, hk2, 128442060, hk1, 128456808; glucokinase: gck.
* beta-D-Glucose <=> beta-D-Glucose 6-phosphate. beta-D-Glucose + ADP <=> beta-D-Glucose 6-phosphate + AMP (R09086, EC 2.7.1.147). Catalysed by ADP-dependent glucokinase: adpgk2, adpgk.
* alpha-D-Glucose <=> Dextrin. Dextrin + H2O <=> D-Glucose + Dextrin (R01791, EC 3.2.1.3). Catalysed by maltase-glucoamylase: si (128440142).
* alpha-D-Glucose 6-phosphate <=> alpha-D-Glucose. alpha-D-Glucose 6-phosphate + H2O <=> alpha-D-Glucose + Orthophosphate (R01788, EC 3.1.3.9). Catalysed by glucose-6-phosphatase: g6pc3 (128426540), g6pc1a.2 (128427328), g6pc1a.1 (128427395), 128456059.
* (Man)1 (Ser/Thr)1 <=> (GlcNAc)1 (Man)1 (Ser/Thr)1. UDP-N-acetyl-D-glucosamine + G13027 <=> UDP + G13026 (R07619, EC 2.4.1.-). Catalysed by beta-1,2-N-acetylglucosaminyltransferase: pomgnt1 (128448492).
* CTP <=> CMP. CTP + H2O <=> CMP + Diphosphate (R00515, EC 3.6.1.9, 3.6.1.-). Catalysed by ectonucleotide pyrophosphatase/phosphodiesterase family member 1/3: enpp1, 128461494; putative bifunctional nucleoside triphosphate pyrophosphatase / methyltransferase: asmtl (128455779).
* CMP <=> Cytidine. CMP + H2O <=> Cytidine + Orthophosphate (R00511, EC 3.1.3.5, 3.1.3.91). Catalysed by 5'-nucleotidase: nt5c2l1, 128426317, nt5c2b, 128443849, 128451447, nt5c2a, 128460513, nt5c1aa; 5'-nucleotidase: nt5e; 7-methylguanosine nucleotidase: 128427175, nt5c3a (128449945), 128458525.
* Cytidine <=> Uridine. Cytidine + H2O <=> Uridine + Ammonia (R01878, EC 3.5.4.5). Catalysed by cytidine deaminase: 128425771, zgc:103586 (128430497); cytidine deaminase: cdadc1 (128431223).
* Malonate <=> Malonyl-CoA. ATP + Malonate + CoA <=> AMP + Diphosphate + Malonyl-CoA (R12300, EC 6.2.1.76, 6.2.1.-). Catalysed by malonyl-CoA/methylmalonyl-CoA synthetase: acsf3.
* Uracil <=> Pseudouridine 5'-phosphate. Uracil + D-Ribose 5-phosphate <=> Pseudouridine 5'-phosphate + H2O (R01055, EC 4.2.1.70). Catalysed by pseudouridylate synthase / pseudouridine kinase: zgc:136858 (128444831).
* CMP <=> Cytidine. ATP + Cytidine <=> ADP + CMP (R00513, EC 2.7.1.48). Catalysed by uridine kinase: uckl1b (128442121), uckl1a (128443018), uck2a (128447748), uck2b (128454090), 128459137, si:ch211-243j20.2 (128459863), uck1 (128462291).
* CMP <=> Cytidine. UTP + Cytidine <=> UDP + CMP (R00516). Catalysed by uridine kinase: uckl1b, uckl1a, uck2a, uck2b, 128459137, si:ch211-243j20.2, uck1.
* CMP <=> Cytidine. GTP + Cytidine <=> GDP + CMP (R00517, EC 2.7.1.48). Catalysed by uridine kinase: uckl1b, uckl1a, uck2a, uck2b, 128459137, si:ch211-243j20.2, uck1.
* CMP <=> Cytidine. dATP + Cytidine <=> dADP + CMP (R01548). Catalysed by uridine kinase: uckl1b, uckl1a, uck2a, uck2b, 128459137, si:ch211-243j20.2, uck1.
* CMP <=> Cytidine. dGTP + Cytidine <=> dGDP + CMP (R02091). Catalysed by uridine kinase: uckl1b, uckl1a, uck2a, uck2b, 128459137, si:ch211-243j20.2, uck1.
* CMP <=> Cytidine. dCTP + Cytidine <=> dCDP + CMP (R02371). Catalysed by uridine kinase: uckl1b, uckl1a, uck2a, uck2b, 128459137, si:ch211-243j20.2, uck1.
* CMP <=> Cytidine. dUTP + Cytidine <=> dUDP + CMP (R02372). Catalysed by uridine kinase: uckl1b, uckl1a, uck2a, uck2b, 128459137, si:ch211-243j20.2, uck1.
* CTP <=> CDP. CTP + H2O <=> CDP + Orthophosphate (R00569, EC 3.6.1.5). Catalysed by apyrase: entpd1, entpd3.
* CDP <=> CMP. ATP + CMP <=> ADP + CDP (R00512, EC 2.7.4.14). Catalysed by UMP-CMP kinase: cmpk1; UMP-CMP kinase 2, mitochondrial: cmpk2.
* CDP <=> CMP. CDP + H2O <=> CMP + Orthophosphate (R00514, EC 3.6.1.5). Catalysed by apyrase: entpd1, entpd3.
* dCTP <=> dCMP. dCTP + H2O <=> dCMP + Diphosphate (R01668, EC 3.6.1.12). Catalysed by dCTP diphosphatase: dctpp1 (128436912).

Name of this pathway: Metabolic pathways - Pleuronectes platessa (European plaice)
KEGG pathway pplt01100
